One subsystem of Pseudomonas_aeruginosa_M1608_SEED_model (liaochen1988/Source_code_for_Pseudomonas_Metabolomics_Paper), a genome-scale metabolic model of Pseudomonas aeruginosa: 10 reactions and 14 genes.
The model file names no subsystems; reactions are grouped by the subsystem or pathway that their identifiers have in BiGG, VMH, KEGG or MetaCyc, so a group may be only a fragment of its pathway.

- ATP + CoA + Succinate <=> ADP + Phosphate + Succinyl-CoA in the cytosol_0. Succinate:CoA ligase (ADP-forming) (EC 6.2.1.5), encoded by fig|287.6622.peg.2586 and fig|287.6622.peg.2587.
- Succinyl-CoA + Dihydrolipoamide <=> CoA + S-Succinyldihydrolipoamide in the cytosol_0. succinyl-CoA:enzyme N6-(dihydrolipoyl)lysine S-succinyltransferase (EC 2.3.1.61), encoded by fig|287.6622.peg.2584.
- Lipoamide + 3-Carboxy-1-hydroxypropyl-ThPP <=> TPP + S-Succinyldihydrolipoamide in the cytosol_0. 3-Carboxy-1-hydroxypropyl-ThPP:lipoamde (EC 1.2.4.2), encoded by fig|287.6622.peg.2583 or fig|287.6622.peg.5811.
- 2-Oxoglutarate + TPP + H+ => CO2 + 3-Carboxy-1-hydroxypropyl-ThPP in the cytosol_0. 2-Oxoglutarate:Thiamin diphosphate 2-oxidoreductase(decarboxylating (EC 1.2.4.2), encoded by fig|287.6622.peg.2583 or fig|287.6622.peg.5811.
- L-Malate <=> H2O + Fumarate in the cytosol_0. S malate hydro lyase fumarate forming (EC 4.2.1.2), encoded by fig|287.6622.peg.1517 or (fig|287.6622.peg.1786 or fig|287.6622.peg.1376).
- NADP + Isocitrate <=> NADPH + H+ + Oxalosuccinate in the cytosol_0. Isocitrate:NADP+ oxidoreductase (decarboxylating) (EC 1.1.1.42), encoded by fig|287.6622.peg.3527 or fig|287.6622.peg.3526.
- H+ + Oxalosuccinate => CO2 + 2-Oxoglutarate in the cytosol_0. oxalosuccinate carboxy lyase 2 oxoglutarate forming (EC 1.1.1.42, 4.1.1.-), encoded by fig|287.6622.peg.3527 or fig|287.6622.peg.3526.
- Isocitrate <=> H2O + cis-Aconitate in the cytosol_0. isocitrate hydro lyase cis aconitate forming (EC 4.2.1.3), encoded by fig|287.6622.peg.2797 or ((fig|287.6622.peg.2556 or fig|287.6622.peg.2797) and fig|287.6622.peg.2556).
- Citrate <=> H2O + cis-Aconitate in the cytosol_0. citrate hydro lyase cis aconitate forming (EC 4.2.1.3, 4.2.1.4), encoded by fig|287.6622.peg.2797 or (fig|287.6622.peg.2556 and (fig|287.6622.peg.2797 or fig|287.6622.peg.2556)).
- H2O + Acetyl-CoA + Oxaloacetate => CoA + H+ + Citrate in the cytosol_0. acetyl CoA oxaloacetate C acetyltransferase thioester hydrolysing (EC 2.3.3.1, 2.3.3.16, 2.3.3.3), encoded by fig|287.6622.peg.2578 or fig|287.6622.peg.4827.

Subsystem: Citrate cycle (TCA cycle)